One subsystem of Path2Models BMID000000141778, a genome-scale metabolic model of Desulfurobacterium thermolithotrophum (strain DSM 11699 / BSA): 15 reactions and 20 genes.
The model assigns no subsystems; reactions are grouped by the KEGG pathway of their KEGG reaction, so a group may be only a fragment of its pathway. Arrows are two-way because the pipeline did not curate directions.

1. UDP-N-acetylmuramoyl-L-alanyl-D-glutamyl-meso-2,6-diaminoheptanedioate:D-alanyl-D-alanine ligase(ADP-forming), EC 6.3.2.10, 6.3.2.15
   H(+) + UDP-N-acetylmuramoyl-L-alanyl-D-glutamyl-6-carboxy-L-lysyl-D-alanyl-D-alanine + ADP + phosphate <-> UDP-N-acetylmuramoyl-L-alanyl-D-gamma-glutamyl-meso-2,6-diaminoheptanedioate(4-) + ATP + D-alanyl-D-alanine  (intracellular)
   Genes: Dester_0966 or MetaCyc_GHGF_994_MONOMER

2. D-alanine:D-alanine ligase (ADP-forming), EC 6.3.2.4
   H(+) + D-alanyl-D-alanine + ADP + phosphate <-> 2 D-alanine zwitterion + ATP  (intracellular)
   Genes: Dester_0965 or MetaCyc_GHGF_993_MONOMER

3. UDP-N-acetylmuramoyl-L-alanyl-D-glutamyl-L-lysine:alanyl-D-alanine ligase (ADP-forming), EC 6.3.2.10
   H(+) + ADP + UDP-N-acetyl-alpha-D-muramoyl-L-alanyl-gamma-D-glutamyl-L-lysyl-D-alanyl-D-alanine + phosphate <-> ATP + D-alanyl-D-alanine + UDP-N-acetylmuramoyl-L-alanyl-D-gamma-glutamyl-L-lysine(3-)  (intracellular)
   Genes: Dester_0966

4. UDP-N-acetylmuramoyl-L-alanyl-D-glutamate:(L)-meso-2,6-diaminoheptanedioate gamma-ligase (ADP-forming), EC 6.3.2.13
   H(+) + UDP-N-acetylmuramoyl-L-alanyl-D-gamma-glutamyl-meso-2,6-diaminoheptanedioate(4-) + ADP + phosphate <-> ATP + meso-2,6-diaminopimelic acid dizwitterion + UDP-N-acetylmuramoyl-L-alanyl-D-glutamate(4-)  (intracellular)
   Genes: Dester_0967 or MetaCyc_GHGF_995_MONOMER

5. UDP-N-acetylmuramoyl-L-alanine:D-glutamate ligase(ADP-forming), EC 6.3.2.9
   H(+) + ADP + phosphate + UDP-N-acetylmuramoyl-L-alanyl-D-glutamate(4-) <-> UDP-N-acetylmuramoyl-L-alaninate(3-) + ATP + D-glutamate  (intracellular)
   Genes: Dester_0474 or MetaCyc_GHGF_486_MONOMER

6. UDP-N-acetylmuramate:L-alanine ligase (ADP-forming), EC 6.3.2.8
   H(+) + UDP-N-acetylmuramoyl-L-alaninate(3-) + ADP + phosphate <-> ATP + L-alanine zwitterion + UDP-N-acetyl-alpha-D-muramate  (intracellular)
   Genes: Dester_0344 or MetaCyc_GHGF_352_MONOMER

7. UDP-N-acetylmuramate:NADP+ oxidoreductase, EC 1.1.1.158
   H(+) + NADH(2-) + UDP-N-acetyl-3-O-(1-carboxylatovinyl)-alpha-D-glucosamine <-> UDP-N-acetyl-alpha-D-muramate + NAD(+)  (intracellular)
   Genes: Dester_0721

8. UDP-N-acetylmuramate:NADP+ oxidoreductase, EC 1.1.1.158
   H(+) + UDP-N-acetyl-3-O-(1-carboxylatovinyl)-alpha-D-glucosamine + NADPH <-> NADP(+) + UDP-N-acetyl-alpha-D-muramate  (intracellular)
   Genes: Dester_0721 or MetaCyc_GHGF_748_MONOMER

9. undecaprenyl-diphosphate phosphohydrolase, EC 3.6.1.27
   H2O + Undecaprenyl diphosphate <-> H(+) + ditrans,octacis-undecaprenyl phosphate + phosphate  (intracellular)
   Genes: Dester_0293

10. UDPMurAc(oyl-L-Ala-D-gamma-Glu-L-Lys-D-Ala-D-Ala):undecaprenyl-phosphate phospho-N-acetylmuramoyl-pentapeptide-transferase, EC 2.7.8.13
   undecaprenyldiphosphonato-N-acetylmuramoyl-L-alanyl-D-gamma-glutamyl-L-lysyl-D-alanyl-D-alanine + UMP(2-) <-> UDP-N-acetyl-alpha-D-muramoyl-L-alanyl-gamma-D-glutamyl-L-lysyl-D-alanyl-D-alanine + ditrans,octacis-undecaprenyl phosphate  (intracellular)
   Genes: Dester_0603

11. UDP-N-acetylmuramoyl-L-alanyl-gamma-D-glutamyl-meso-2,6-diaminopimeloyl-D-alanyl-D-alanine:undecaprenyl-phosphate phospho-N-acetylmuramoyl-pentapeptide-transferase, EC 2.7.8.13
   UDP-N-acetylmuramoyl-L-alanyl-D-glutamyl-6-carboxy-L-lysyl-D-alanyl-D-alanine + ditrans,octacis-undecaprenyl phosphate <-> N-acetylmuramoyl-L-alanyl-D-glutamyl-meso-2,6-diaminopimelyl-D-alanyl-D-alanine-diphosphoundecaprenol + UMP(2-)  (intracellular)
   Genes: Dester_0603 or MetaCyc_GHGF_626_MONOMER

12. UDP-N-acetyl-D-glucosamine:undecaprenyl-diphospho-N-acetylmuramoyl-L-alanyl-gamma-D-glutamyl-meso-2,6-diaminopimeloyl-D-alanyl-D-alanine 4-beta-N-acetylglucosaminlytransferase, EC 2.4.1.227
   H(+) + N-acetylmuramoyl-L-alanyl-D-glutamyl-meso-2,6-diaminopimelyl-D-alanyl-D-alanine-diphosphoundecaprenyl-N-acetylglucosamine + UDP <-> N-acetylmuramoyl-L-alanyl-D-glutamyl-meso-2,6-diaminopimelyl-D-alanyl-D-alanine-diphosphoundecaprenol + UDP-N-acetyl-alpha-D-glucosamine(2-)  (intracellular)
   Genes: Dester_0476 or MetaCyc_GHGF_488_MONOMER

13. Phosphoenolpyruvate:UDP-N-acetyl-D-glucosamine 1-carboxyvinyl-transferase, EC 2.5.1.7
   UDP-N-acetyl-alpha-D-glucosamine(2-) + phosphoenolpyruvate <-> UDP-N-acetyl-3-O-(1-carboxylatovinyl)-alpha-D-glucosamine + phosphate  (intracellular)
   Genes: Dester_0365 or MetaCyc_GHGF_377_MONOMER

14. UDP-N-acetyl-D-glucosamine:N-acetyl-alpha-D-muramyl(oyl-L-Ala-gamma-D-Glu-L-Lys-D-Ala-D-Ala)-diphosphoundecaprenol 4-beta-N-acetylglucosaminlytransferase, EC 2.4.1.227
   H(+) + undecaprenyldiphosphonato-N-acetyl-(N-acetylglucosaminyl)muramoyl-L-alanyl-gamma-D-glutamyl-L-lysyl-D-alanyl-D-alanine + UDP <-> undecaprenyldiphosphonato-N-acetylmuramoyl-L-alanyl-D-gamma-glutamyl-L-lysyl-D-alanyl-D-alanine + UDP-N-acetyl-alpha-D-glucosamine(2-)  (intracellular)
   Genes: Dester_0476 or MetaCyc_GHGF_488_MONOMER

15. ATP:undecaprenol phosphotransferase, EC 2.7.1.66
   H(+) + ADP + ditrans,octacis-undecaprenyl phosphate <-> ATP + di-trans,poly-cis-undecaprenol  (intracellular)
   Genes: MetaCyc_GHGF_297_MONOMER

Subsystem: Peptidoglycan biosynthesis